AGORA2 Bacteroides vulgatus ERR1203951: Phenylalanine metabolism
Organism: Bacteroides vulgatus ERR1203951
12 reactions and 11 genes.

reaction | equation | compartment | EC | gene rule | PMID
3-deoxy-D-arabino-heptulosonate 7-phosphate synthetase | D-Erythrose 4-phosphate + H2O + Phosphoenolpyruvate -> 2-Dehydro-3-deoxy-D-arabino-heptonate 7-phosphate + phosphate | cytosol | 4.1.2.15 | ERR1203951.contigs.RAST.CDS.4172 and unknown genes | -
3-dehydroquinate synthase | 2-Dehydro-3-deoxy-D-arabino-heptonate 7-phosphate -> 3-Dehydroquinate + phosphate | cytosol | 4.2.3.4 | ERR1203951.contigs.RAST.CDS.4840 | -
3-dehydroquinate dehydratase, irreversible | 3-Dehydroquinate -> 3-Dehydroshikimate + H2O | cytosol | 4.2.1.10 | ERR1203951.contigs.RAST.CDS.2593 | -
shikimate dehydrogenase | 3-Dehydroshikimate + H+ + NADPH <-> NADP+ + Shikimate | cytosol | 1.1.1.25 | ERR1203951.contigs.RAST.CDS.1985 | -
shikimate kinase | ATP + Shikimate -> ADP + H+ + Shikimate 5-phosphate | cytosol | 2.7.1.71 | ERR1203951.contigs.RAST.CDS.4996 | -
3-phosphoshikimate 1-carboxyvinyltransferase | Phosphoenolpyruvate + Shikimate 5-phosphate <-> 5-O-(1-Carboxyvinyl)-3-phosphoshikimate + phosphate | cytosol | 2.5.1.19 | ERR1203951.contigs.RAST.CDS.4834 | -
chorismate synthase | 5-O-(1-Carboxyvinyl)-3-phosphoshikimate -> chorismate + phosphate | cytosol | 4.2.3.5 | ERR1203951.contigs.RAST.CDS.1981 | -
chorismate mutase | chorismate -> Prephenate | cytosol | 5.4.99.5 | - | -
L-arogenate:2-oxoglutarate aminotransferase | L-Arogenate + Oxaloacetate <-> L-aspartate + Prephenate | cytosol | 2.6.1.57 | ERR1203951.contigs.RAST.CDS.4173 | -
prephenate dehydratase | H+ + Prephenate -> CO2 + H2O + keto-phenylpyruvate | cytosol | 4.2.1.51 | ERR1203951.contigs.RAST.CDS.4174 | -
Phenylalanine Transaminase | 2-Oxoglutarate + L-phenylalanine <-> L-glutamate + keto-phenylpyruvate | cytosol | 2.6.1.1, 2.6.1.42, 2.6.1.5, 2.6.1.57, 2.6.1.58, 2.6.1.9 | ERR1203951.contigs.RAST.CDS.4173 or (ERR1203951.contigs.RAST.CDS.3683 and unknown gene) | -
4-hydroxy-2-oxopentanoate aldolase | 4-Hydroxy-2-oxopentanoate -> Acetaldehyde + Pyruvate | cytosol | 4.1.3.39 | ERR1203951.contigs.RAST.CDS.4159 | -